Glycerolipid metabolism in Prevotella histicola
Subsystem of 470565.129 (emmamglass/ProbioticsAndWomensHealth), a genome-scale metabolic model of Prevotella histicola. It holds 6 reactions and 9 genes.
The model file names no subsystems; reactions are grouped by the subsystem or pathway that their identifiers have in BiGG, VMH, KEGG or MetaCyc, so a group may be only a fragment of its pathway.
Identifiers like bvs:BARVI_10620 are KEGG genes, often of other species, which seem to stand in for this genome's matching genes.

- 2,3-Di-O-acyl-1-O-(6-O-alpha-D-galactosyl-beta-D-galactosyl)-D- glycerol + H2O ⇌ MGDG + alpha-D-Galactose in the cytosol. Digalactosyl-diacylglycerol galactohydrolase (EC 3.2.1.22), encoded by bvs:BARVI_10620 or pfus:ADJ77_07260.
- Diglucosyl-diacylglycerol + Phosphatidylglycerol ⇌ Glycerophosphoglycoglycerolipid + 1,2-Diacyl-sn-glycerol in the cytosol. Phosphatidylglycerol:Membrane-Derived-Oligosaccharide-D-Glucose Glycerophosphotransferase (EC 2.7.8.20), encoded by cbv:U729_856.
- 1,2-Diacyl-sn-glycerol + ATP ⇌ 1,2-diacyl-sn-glycerol 3-phosphate + ADP + H+ in the cytosol. ATP:1,2-diacylglycerol 3-phosphotransferase (EC 2.7.1.107), encoded by pfus:ADJ77_02965 or bfb:VU15_04370.
- UDP-glucose + 1,2-Diacyl-sn-glycerol ⇌ Glcbeta1->3acyl2Gro + UDP in the cytosol. UDPglucose:1,2-diacylglycerol 3-D-glucosyltransferase (EC 2.4.1.157, 2.4.1.336), encoded by pmg:P9301_18491 or mpz:Marpi_0366.
- Glyceride + H2O ⇌ Carboxylic acid + H+ + Glycerol in the cytosol. Monoacylglycerol Acylhydrolase (EC 3.1.1.23, 3.1.1.79), encoded by pox:MB84_26180.
- ATP + Glycerol ⇌ ADP + H+ + Glycerol-3-phosphate in the cytosol. ATP:glycerol 3-phosphotransferase (EC 2.7.1.30), encoded by pfus:ADJ77_00155.

Genes: bvs:BARVI_10620, pfus:ADJ77_07260, pfus:ADJ77_02965, bfb:VU15_04370, pmg:P9301_18491, mpz:Marpi_0366, cbv:U729_856, pox:MB84_26180, pfus:ADJ77_00155